Folate Metabolism in Olsenella profusa F0195
Subsystem of EMBL GEMs Olsenella profusa F0195, a genome-scale metabolic model of Olsenella profusa F0195. It holds 7 reactions and 5 genes.
The model file names no subsystems; reactions are grouped by the subsystem or pathway that their identifiers have in BiGG, VMH, KEGG or MetaCyc, so a group may be only a fragment of its pathway.

- Nicotinamide adenine dinucleotide phosphate - reduced + Folate -> 7,8-Dihydrofolate + Nicotinamide adenine dinucleotide phosphate in the cytosol. Folate reductase (EC 1.5.1.3), encoded by WP_021726073.1.
- ATP + Formate + 5,6,7,8-Tetrahydrofolate -> 10-Formyltetrahydrofolate + ADP + Phosphate in the cytosol. Formate-tetrahydrofolate ligase (EC 6.3.4.3), encoded by WP_021726030.1.
- H2O + 5,10-Methenyltetrahydrofolate <-> 10-Formyltetrahydrofolate + H+ in the cytosol. Methenyltetrahydrofolate cyclohydrolase (EC 3.5.4.9), encoded by WP_021726251.1 or WP_051332954.1.
- Glycolaldehyde + H2O + Nicotinamide adenine dinucleotide -> Glycolate + 2 H+ + Nicotinamide adenine dinucleotide - reduced in the cytosol. Glycolaldehyde dehydrogenase (EC 1.2.1.21), no gene assigned.
- 5,10-Methylenetetrahydrofolate + Nicotinamide adenine dinucleotide phosphate <-> 5,10-Methenyltetrahydrofolate + Nicotinamide adenine dinucleotide phosphate - reduced in the cytosol. Methylenetetrahydrofolate dehydrogenase (NADP) (EC 1.5.1.5), encoded by WP_021726251.1.
- 2 H+ + 5,10-Methylenetetrahydrofolate + Nicotinamide adenine dinucleotide - reduced -> 5-Methyltetrahydrofolate + Nicotinamide adenine dinucleotide in the cytosol. 5,10-methylenetetrahydrofolate reductase (NADH) (EC 1.5.1.20), encoded by WP_021727277.1.
- 2 H+ + 5,10-Methylenetetrahydrofolate + Nicotinamide adenine dinucleotide phosphate - reduced -> 5-Methyltetrahydrofolate + Nicotinamide adenine dinucleotide phosphate in the cytosol. 5 10 methylenetetrahydrofolatereductase  NADPH (EC 1.5.1.20), encoded by WP_021727277.1.

Genes: WP_021726073.1, WP_021726030.1, WP_021726251.1, WP_051332954.1, WP_021727277.1